One subsystem of Lactobacillus sakei strain FBL1 (Tjmoutinho/Lactobacillus), a genome-scale metabolic model of Latilactobacillus sakei: 52 reactions and 42 genes.
The model file names no subsystems; reactions are grouped by the subsystem or pathway that their identifiers have in BiGG, VMH, KEGG or MetaCyc, so a group may be only a fragment of its pathway.

reaction | equation | compartment | EC | gene rule | PMID
ATP phosphohydrolase (protein-secreting) | H2O + ATP => ADP + Phosphate + H+ | cytosol | 3.6.1.15, 3.6.1.3, 3.6.1.5 | 1599_._19_._peg_._1218 or 1599_._19_._peg_._1816 | -
guanosine-3',5'-bis(diphosphate) 3'-diphosphohydrolase | H2O + Guanosine 3',5'-bis(diphosphate) => PPi + GDP | cytosol | 3.1.7.2 | 1599_._19_._peg_._376 | -
ATP:AMP phosphotransferase | ATP + AMP + H+ <=> 2 ADP | cytosol | 2.7.4.3 | 1599_._19_._peg_._758 | -
2'-Deoxyguanosine 5'-triphosphate:oxydized-thioredoxin 2'-oxidoreductase | GTP + trdrd => H2O + dGTP + trdox | cytosol | 1.17.4.2 | 1599_._19_._peg_._1913 | -
ATP:deoxyguanosine 5'-phosphotransferase | ATP + Deoxyguanosine <=> ADP + H+ + dGMP | cytosol | 2.7.1.113 | (1599_._19_._peg_._597 and 1599_._19_._peg_._597) or 1599_._19_._peg_._597 | -
ATP:(d)GMP phosphotransferase | ATP + H+ + dGMP <=> ADP + dGDP | cytosol | 2.7.4.12, 2.7.4.8 | 1599_._19_._peg_._1505 or 1599_._19_._peg_._1505 | -
Adenosine ribohydrolase | H2O + Adenosine <=> D-Ribose + Adenine | cytosol | 3.2.2.1, 3.2.2.7, 3.2.2.8 | 1599_._19_._peg_._1663 | -
Xanthosine ribohydrolase | H2O + Xanthosine <=> D-Ribose + XAN | cytosol | 3.2.2.1, 3.2.2.8 | 1599_._19_._peg_._1663 | -
Inosine ribohydrolase | H2O + Inosine <=> D-Ribose + HYXN | cytosol | 3.2.2.1, 3.2.2.2, 3.2.2.8 | 1599_._19_._peg_._1663 | -
Guanosine ribohydrolase | H2O + Guanosine <=> D-Ribose + Guanine | cytosol | 3.2.2.1, 3.2.2.8 | 1599_._19_._peg_._1663 | -
guanosine:phosphate alpha-D-ribosyltransferase | Phosphate + Guanosine <=> Guanine + Ribose 1-phosphate | cytosol | 2.4.2.1, 2.4.2.15 | 1599_._19_._peg_._315 | -
GMP:diphosphate 5-phospho-alpha-D-ribosyltransferase | PRPP + Guanine => PPi + H+ + GMP | cytosol | 2.4.2.22, 2.4.2.7, 2.4.2.8 | 1599_._19_._peg_._1321 | -
inosine-5'-phosphate:NADP+ oxidoreductase (aminating) | NADPH + 2 H+ + GMP => NADP + NH3 + IMP | cytosol | 1.6.6.8, 1.7.1.7 | 1599_._19_._peg_._1718 | -
IMP:L-aspartate ligase (GDP-forming) | GTP + L-Aspartate + IMP => Phosphate + GDP + 2 H+ + Adenylosuccinate | cytosol | 6.3.4.4 | 1599_._19_._peg_._1159 | -
N6-(1,2-dicarboxyethyl)AMP AMP-lyase (fumarate-forming) | Adenylosuccinate <=> AMP + Fumarate | cytosol | 4.3.2.2 | (1599_._19_._peg_._1534 or 1599_._19_._peg_._475) or (1599_._19_._peg_._1534 or 1599_._19_._peg_._475) | -
1-(5'-Phosphoribosyl)-5-amino-4-(N-succinocarboxamide)-imidazole AMP-lyase | SAICAR <=> H+ + Fumarate + AICAR | cytosol | 4.3.2.2 | (1599_._19_._peg_._1534 or 1599_._19_._peg_._475) or (1599_._19_._peg_._1534 or 1599_._19_._peg_._475) | -
10-Formyltetrahydrofolate:5'-phosphoribosyl-5-amino-4-imidazolecarboxamide formyltransferase | 10-Formyltetrahydrofolate + AICAR <=> Tetrahydrofolate + FAICAR | cytosol | 2.1.2.3 | 1599_._19_._peg_._1526 and 1599_._19_._peg_._1526 | -
10-Formyltetrahydrofolate:5'-phosphoribosylglycinamide formyltransferase | 10-Formyltetrahydrofolate + GAR <=> H+ + Tetrahydrofolate + N-Formyl-GAR | cytosol | 2.1.2.2 | 1599_._19_._peg_._1527 or 1599_._19_._peg_._1527 | -
5'-Phosphoribosylformylglycinamide:L-glutamine amido-ligase (ADP-forming) | H2O + ATP + L-Glutamine + N-Formyl-GAR => ADP + Phosphate + L-Glutamate + H+ + 5'-Phosphoribosylformylglycinamidine | cytosol | 6.3.5.3 | 1599_._19_._peg_._1530 and 1599_._19_._peg_._1531 and 1599_._19_._peg_._1532 | -
2-(Formamido)-N1-(5-phosphoribosyl)acetamidine cyclo-ligase (ADP-forming) | ATP + 5'-Phosphoribosylformylglycinamidine <=> ADP + Phosphate + H+ + AIR | cytosol | 6.3.3.1 | 1599_._19_._peg_._1528 or 1599_._19_._peg_._1528 | -
IMP 1,2-hydrolase (decyclizing) | H2O + IMP <=> FAICAR | cytosol | 2.1.2.3, 3.5.4.10 | 1599_._19_._peg_._1526 and 1599_._19_._peg_._1526 | -
IMP:NAD+ oxidoreductase | H2O + NAD + IMP <=> NADH + H+ + XMP | cytosol | 1.1.1.205 | 1599_._19_._peg_._2008 | -
Xanthosine-5'-phosphate:ammonia ligase (AMP-forming) | ATP + NH3 + XMP => PPi + AMP + 3 H+ + GMP | cytosol | 6.3.4.1, 6.3.5.2 | - | -
ATP:GMP phosphotransferase | ATP + H+ + GMP <=> ADP + GDP | cytosol | 2.7.4.8 | 1599_._19_._peg_._1505 or 1599_._19_._peg_._1505 | -
Deoxyguanosine:orthophosphate ribosyltransferase | Phosphate + Deoxyguanosine <=> Guanine + deoxyribose-1-phosphate | cytosol | 2.4.2.1, 2.4.2.4 | 1599_._19_._peg_._315 | -
Guanine aminohydrolase | H2O + H+ + Guanine => NH3 + XAN | cytosol | 3.5.4.3 | 1599_._19_._peg_._1173 | -
XMP:pyrophosphate phosphoribosyltransferase | PRPP + XAN => PPi + H+ + XMP | cytosol | 2.4.2.22, 2.4.2.8 | 1599_._19_._peg_._1321 or 1599_._19_._peg_._477 | -
Xanthosine:orthophosphate ribosyltransferase | Phosphate + Xanthosine <=> XAN + Ribose 1-phosphate | cytosol | 2.4.2.-, 2.4.2.1 | 1599_._19_._peg_._315 | -
inosine:phosphate alpha-D-ribosyltransferase | Phosphate + Inosine <=> HYXN + Ribose 1-phosphate | cytosol | 2.4.2.1, 2.4.2.15 | 1599_._19_._peg_._315 | -
IMP:diphosphate phospho-D-ribosyltransferase | PRPP + HYXN => PPi + H+ + IMP | cytosol | 2.4.2.8 | 1599_._19_._peg_._1321 | -
Adenine aminohydrolase | H2O + H+ + Adenine <=> NH3 + HYXN | cytosol | 3.5.4.2 | 1599_._19_._peg_._1175 or 1599_._19_._peg_._1389 | -
Deoxyinosine:orthophosphate ribosyltransferase | Phosphate + Deoxyinosine <=> HYXN + deoxyribose-1-phosphate | cytosol | 2.4.2.1, 2.4.2.4 | 1599_._19_._peg_._315 | -
Deoxyadenosine:orthophosphate ribosyltransferase | Phosphate + Deoxyadenosine <=> Adenine + deoxyribose-1-phosphate | cytosol | 2.4.2.1 | 1599_._19_._peg_._315 | -
AMP:diphosphate phospho-D-ribosyltransferase | PRPP + Adenine => PPi + AMP + H+ | cytosol | 2.4.2.7, 2.4.2.8 | 1599_._19_._peg_._909 | -
Adenosine:phosphate alpha-D-ribosyltransferase | Phosphate + Adenosine <=> Adenine + Ribose 1-phosphate | cytosol | 2.4.2.1 | 1599_._19_._peg_._315 | -
urate-3-ribonucleoside:phosphate D-ribosyltransferase | Phosphate + Urate-3-ribonucleoside <=> Urate + Ribose 1-phosphate | cytosol | 2.4.2.16 | 1599_._19_._peg_._311 | -
5-phosphoribosylamine:diphosphate phospho-alpha-D-ribosyltransferase (glutamate-amidating) | H2O + L-Glutamine + PRPP => PPi + L-Glutamate + H+ + 5-Phosphoribosylamine | cytosol | 2.4.2.14 | 1599_._19_._peg_._1529 | -
5-Phospho-D-ribosylamine:glycine ligase (ADP-forming) | ATP + Glycine + 5-Phosphoribosylamine => ADP + Phosphate + H+ + GAR | cytosol | 6.3.4.13 | 1599_._19_._peg_._1525 | -
1-(5-Phosphoribosyl)-5-amino-4-carboxyimidazole:L-aspartate ligase (ADP-forming) | ATP + L-Aspartate + 5'-Phosphoribosyl-4-carboxy-5-aminoimidazole => ADP + Phosphate + H+ + SAICAR | cytosol | 6.3.2.6 | 1599_._19_._peg_._1533 or 1599_._19_._peg_._1528 | -
ADPribose ribophosphohydrolase | H2O + ADPribose => AMP + 2 H+ + ribose-5-phosphate | cytosol | 3.6.1.-, 3.6.1.13, 3.6.1.21 | 1599_._19_._peg_._339 | -
ATP:deoxyadenosine 5'-phosphotransferase | ATP + Deoxyadenosine <=> ADP + H+ + dAMP | cytosol | 2.7.1.76 | 1599_._19_._peg_._597 and 1599_._19_._peg_._597 | -
ATP:dAMP phosphotransferase | ATP + H+ + dAMP <=> ADP + dADP | cytosol | 2.7.4.11, 2.7.4.3 | 1599_._19_._peg_._758 | -
2'-Deoxyadenosine 5'-diphosphate:oxidized-thioredoxin 2'-oxidoreductase | ADP + trdrd => H2O + dADP + trdox | cytosol | 1.17.4.1 | (1599_._19_._peg_._1136 or 1599_._19_._peg_._545) and (1599_._19_._peg_._1137 or 1599_._19_._peg_._174) and (1599_._19_._peg_._1138 or 1599_._19_._peg_._1139 or 1599_._19_._peg_._175) | -
ATP:GTP 3'-diphosphotransferase | ATP + GTP <=> AMP + 2 H+ + Guanosine 5'-triphosphate,3'-diphosphate | cytosol | 2.7.6.5 | 1599_._19_._peg_._376 or 1599_._19_._peg_._1928 | -
ATP:adenosine 5'-phosphotransferase | ATP + Adenosine <=> ADP + AMP + H+ | cytosol | 2.7.1.20, 2.7.1.74 | 1599_._19_._peg_._774 | -
2'-Deoxyguanosine 5'-diphosphate:oxidized-thioredoxin 2'-oxidoreductase | GDP + trdrd => H2O + dGDP + trdox | cytosol | 1.17.4.1 | (1599_._19_._peg_._1136 or 1599_._19_._peg_._545) and (1599_._19_._peg_._1137 or 1599_._19_._peg_._174) and (1599_._19_._peg_._1138 or 1599_._19_._peg_._1139 or 1599_._19_._peg_._175) | -
ATP:carbamate phosphotransferase | ATP + CO2 + NH3 <=> ADP + 2 H+ + Carbamoylphosphate | cytosol | 2.7.2.2 | 1599_._19_._peg_._1770 | -
5-Hydroxyisourate amidohydrolase | H2O + 5-Hydroxyisourate => H+ + 5-Hydroxy-2-oxo-4-ureido-2,5-dihydro-1H-imidazole-5-carboxylate | cytosol | 3.5.2.17 | 1599_._19_._peg_._162 | -
rxn04457 | 5-Hydroxy-2-oxo-4-ureido-2,5-dihydro-1H-imidazole-5-carboxylate => CO2 + (R)-Allantoin | cytosol | - | - | -
Deoxyadenosine aminohydrolase | H2O + H+ + Deoxyadenosine => NH3 + Deoxyinosine | cytosol | 3.5.4.4 | 1599_._19_._peg_._1173 | -
Adenosine aminohydrolase | H2O + H+ + Adenosine => NH3 + Inosine | cytosol | 3.5.4.4 | 1599_._19_._peg_._1173 | -
2'-Deoxyadenosine 5'-triphosphate:oxydized-thioredoxin 2'-oxidoreductase | ATP + trdrd => H2O + dATP + trdox | cytosol | 1.17.4.2 | 1599_._19_._peg_._1913 | -

Subsystem: Purine metabolism